gel_base_model (margu2/iGEL604-GEM): Peptidoglycan biosynthesis
Organism: an organism or community that the file does not name
14 reactions and 9 genes.

reaction | equation | compartment | EC | gene rule | PMID
Phosphoenolpyruvate:UDP-N-acetyl-D-glucosamine 1-carboxyvinyl-transferase | UDP-N-acetyl-alpha-D-glucosamine + Phosphoenolpyruvate <-> Orthophosphate + UDP-N-acetyl-3-(1-carboxyvinyl)-D-glucosamine | system | 2.5.1.7 | IB49_09265 | -
UDP-N-acetylmuramate:NADP+ oxidoreductase | NAD+ + UDP-N-acetylmuramate <-> NADH + H+ + UDP-N-acetyl-3-(1-carboxyvinyl)-D-glucosamine | system | 1.3.1.98 | IB49_14865 | -
UDP-N-acetylmuramate:NADP+ oxidoreductase | NADP+ + UDP-N-acetylmuramate <-> NADPH + H+ + UDP-N-acetyl-3-(1-carboxyvinyl)-D-glucosamine | system | 1.3.1.98 | IB49_14865 | -
D-alanine:D-alanine ligase (ADP-forming) | ATP + 2 D-Alanine <-> ADP + Orthophosphate + D-Alanyl-D-alanine | system | 6.3.2.4 | IB49_11375 | -
UDP-N-acetylmuramoyl-L-alanyl-D-glutamyl-meso-2,6-diaminoheptanedioate:D-alanyl-D-alanine ligase(ADP-forming) | ATP + D-Alanyl-D-alanine + UDP-N-acetylmuramoyl-L-alanyl-gamma-D-glutamyl-meso-2,6-diaminopimelate <-> ADP + Orthophosphate + UDP-N-acetylmuramoyl-L-alanyl-D-glutamyl-6-carboxy-L-lysyl-D-alanyl-D-alanine | system | 6.3.2.10 | IB49_15845 | -
UDP-N-acetylmuramoyl-L-alanyl-gamma-D-glutamyl-meso-2,6-diaminopimeloyl-D-alanyl-D-alanine:undecaprenyl-phosphate phospho-N-acetylmuramoyl-pentapeptide-transferase | UDP-N-acetylmuramoyl-L-alanyl-D-glutamyl-6-carboxy-L-lysyl-D-alanyl-D-alanine + di-trans,poly-cis-Undecaprenyl phosphate -> UMP + Undecaprenyl-diphospho-N-acetylmuramoyl-L-alanyl-D-glutamyl-meso-2,6-diaminopimeloyl-D-alanyl-D-alanine | system | 2.7.8.13 | IB49_15855 | -
UDPMurAc(oyl-L-Ala-D-gamma-Glu-L-Lys-D-Ala-D-Ala):undecaprenyl-phosphate phospho-N-acetylmuramoyl-pentapeptide-transferase | UDPMurNAc(oyl-L-Ala-D-gamma-Glu-L-Lys-D-Ala-D-Ala) + di-trans,poly-cis-Undecaprenyl phosphate <-> UMP + MurAc(oyl-L-Ala-D-gamma-Glu-L-Lys-D-Ala-D-Ala)-diphospho-undecaprenol | system | 2.7.8.13 | IB49_15855 | -
UDP-N-acetyl-D-glucosamine:N-acetyl-alpha-D-muramyl(oyl-L-Ala-gamma-D-Glu-L-Lys-D-Ala-D-Ala)-diphosphoundecaprenol 4-beta-N-acetylglucosaminlytransferase | UDP-N-acetyl-alpha-D-glucosamine + MurAc(oyl-L-Ala-D-gamma-Glu-L-Lys-D-Ala-D-Ala)-diphospho-undecaprenol <-> UDP + Undecaprenyl-diphospho-N-acetylmuramoyl-(N-acetylglucosamine)-L-alanyl-gamma-D-glutamyl-L-lysyl-D-alanyl-D-alanine | system | 2.4.1.227 | IB49_11355 | -
UDP-N-acetyl-D-glucosamine:undecaprenyl-diphospho-N-acetylmuramoyl-L-alanyl-gamma-D-glutamyl-meso-2,6-diaminopimeloyl-D-alanyl-D-alanine 4-beta-N-acetylglucosaminlytransferase | UDP-N-acetyl-alpha-D-glucosamine + Undecaprenyl-diphospho-N-acetylmuramoyl-L-alanyl-D-glutamyl-meso-2,6-diaminopimeloyl-D-alanyl-D-alanine -> UDP + Undecaprenyl-diphospho-N-acetylmuramoyl-(N-acetylglucosamine)-L-alanyl-D-glutamyl-meso-2,6-diaminopimeloyl-D-alanyl-D-alanine | system | 2.4.1.227 | IB49_11355 | -
UDP-N-acetylmuramate:L-alanine ligase (ADP-forming) | ATP + L-Alanine + UDP-N-acetylmuramate <-> ADP + Orthophosphate + UDP-N-acetylmuramoyl-L-alanine | system | 6.3.2.8 | IB49_05935 | -
UDP-N-acetylmuramoyl-L-alanine:D-glutamate ligase(ADP-forming) | ATP + D-Glutamate + UDP-N-acetylmuramoyl-L-alanine <-> ADP + Orthophosphate + UDP-N-acetylmuramoyl-L-alanyl-D-glutamate | system | 6.3.2.9 | IB49_15860 | -
UDP-N-acetylmuramoyl-L-alanyl-D-glutamate:L-lysine gamma-ligase (ADP-forming); | ATP + L-Lysine + UDP-N-acetylmuramoyl-L-alanyl-D-glutamate <-> ADP + Orthophosphate + UDP-N-acetylmuramoyl-L-alanyl-gamma-D-glutamyl-L-lysine | system | 6.3.2.7 | IB49_15845 | -
UDP-N-acetylmuramoyl-L-alanyl-D-glutamate:(L)-meso-2,6-diaminoheptanedioate gamma-ligase (ADP-forming); | ATP + meso-2,6-Diaminoheptanedioate + UDP-N-acetylmuramoyl-L-alanyl-D-glutamate <-> ADP + Orthophosphate + UDP-N-acetylmuramoyl-L-alanyl-gamma-D-glutamyl-meso-2,6-diaminopimelate | system | 6.3.2.13 | IB49_15845 | -
undecaprenyl-diphosphate phosphohydrolase | H2O + di-trans,poly-cis-Undecaprenyl diphosphate -> Orthophosphate + di-trans,poly-cis-Undecaprenyl phosphate | system | 3.6.1.27 | IB49_11345 | -

Genes: IB49_09265, IB49_11375, IB49_15860, IB49_15845, IB49_14865, IB49_05935, IB49_11355, IB49_11345, IB49_15855